Cardiolipin Biosynthesis CL(10:0/i-14:0/17:0/a-17:0) (SMP0181090, PW182782)

Organism: Homo sapiens
Category: Metabolic

Summary:
Cardiolipin (CL) is an important component of the inner mitochondrial membrane where it constitutes about 20% of the total lipid composition. It is essential for the optimal function of numerous enzymes that are involved in mitochondrial energy metabolism (Wikipedia). Cardiolipin biosynthesis occurs mainly in the mitochondria, but there also exists an alternative synthesis route for CDP-diacylglycerol that takes place in the endoplasmic reticulum. This second route may supplement this pathway. All membrane-localized enzymes are coloured dark green in the image. First, dihydroxyacetone phosphate (or glycerone phosphate) from glycolysis is used by the cytosolic enzyme glycerol-3-phosphate dehydrogenase [NAD(+)] to synthesize sn-glycerol 3-phosphate. Second, the mitochondrial outer membrane enzyme glycerol-3-phosphate acyltransferase esterifies an acyl-group to the sn-1 position of sn-glycerol 3-phosphate to form 1-acyl-sn-glycerol 3-phosphate (lysophosphatidic acid or LPA). Third, the enzyme 1-acyl-sn-glycerol-3-phosphate acyltransferase converts LPA into phosphatidic acid (PA or 1,2-diacyl-sn-glycerol 3-phosphate) by esterifying an acyl-group to the sn-2 position of the glycerol backbone. PA is then transferred to the inner mitochondrial membrane to continue cardiolipin synthesis. Fourth, magnesium-dependent phosphatidate cytidylyltransferase catalyzes the conversion of PA into CDP-diacylglycerol. Fifth, CDP-diacylglycerol--glycerol-3-phosphate 3-phosphatidyltransferase synthesizes phosphatidylglycerophosphate (PGP). Sixth, phosphatidylglycerophosphatase and protein-tyrosine phosphatase dephosphorylates PGP to form phosphatidylglycerol (PG). Last, cardiolipin synthase catalyzes the synthesis of cardiolipin by transferring a phosphatidyl group from a second CDP-diacylglycerol to PG. It requires a divalent metal cation cofactor.

References:
PMID 16678169, PMID 21173190, PMID 22409430, PMID 18238778, PMID 16460752, PMID 24549054, PMID 7772607, PMID 14702039, PMID 17974005